AGORA2 Salmonella enterica subsp enterica serovar Newport str CVM 19536: Vitamin B6 metabolism
Organism: Salmonella enterica subsp enterica serovar Newport str CVM 19536
15 reactions and 22 genes.

1. Erythrose 4-phosphate dehydrogenase, EC 1.2.1.72
   D-Erythrose 4-phosphate + H2O + NAD+ ⇌ 4-Phospho-D-erythronate + 2 H+ + NADH  (cytosol)
   Genes: SEEN536_RS36920 or (WP_000218338.1 or SEEN536_RS29995)

2. Erythronate 4-phosphate (4per) dehydrogenase, EC 1.1.1.290
   4-Phospho-D-erythronate + NAD+ ⇌ H+ + NADH + 2-Oxo-3-hydroxy-4-phosphobutanoate  (cytosol)
   Genes: 859196.3.1313_4.peg or 859196.3.3859_3.peg

3. O-Phospho-4-hydroxy-L-threonine:2-oxoglutarate aminotransferase, EC 2.6.1.52
   L-glutamate + 2-Oxo-3-hydroxy-4-phosphobutanoate ⇌ 2-Oxoglutarate + O-Phospho-4-hydroxy-L-threonine  (cytosol)
   Genes: 859196.3.2571.peg

4. 4-Hydroxy-L-threonine synthase, EC 4.2.3.1
   H2O + O-Phospho-4-hydroxy-L-threonine → 4-Hydroxy-L-threonine + phosphate  (cytosol)
   Genes: WP_000781110.1 or SEEN536_RS24100

5. NAD-dependent threonine 4-phosphate dehydrogenase, EC 1.1.1.262
   NAD+ + O-Phospho-4-hydroxy-L-threonine ⇌ 2-Amino-3-oxo-4-phosphonooxybutyrate + H+ + NADH  (cytosol)
   Genes: 859196.3.3441_6.peg or 859196.3.749_7.peg

6. 4-hydroxythreonine-4-phosphate dehydrogenase, EC 1.1.1.262
   2-Amino-3-oxo-4-phosphonooxybutyrate + H+ → 3-Amino-2-oxopropyl phosphate + CO2  (cytosol)
   Genes: SEEN536_RS27300 or SEEN536_RS39950

7. pyridoxine 5-phosphate synthase, EC 2.6.99.2
   3-Amino-2-oxopropyl phosphate + 1-deoxy-D-xylulose 5-phosphate → 2 H2O + H+ + Pyridoxine 5-phosphate + phosphate  (cytosol)
   Genes: 859196.3.971.peg

8. Pyridoxine 5-Phosphate Oxidase, EC 1.4.3.5
   O2 + Pyridoxine 5-phosphate → Hydrogen peroxide + Pyridoxal 5-phosphate  (cytosol)
   Genes: 859196.3.1732.peg

9. Pyridoxal 5-Phosphate Phosphatase, EC 3.1.3.74
   H2O + Pyridoxal 5-phosphate → phosphate + Pyridoxal  (cytosol)
   Genes: 859196.3.468_16.peg

10. Pyridoxal Kinase, EC 2.7.1.35
   ATP + Pyridoxal → ADP + H+ + Pyridoxal 5-phosphate  (cytosol)
   Genes: 859196.3.1734_11.peg or 859196.3.319_11.peg

11. pyridoxine 5-phosphate oxidase (anaerboic, EC 1.4.3.5
   NAD+ + Pyridoxine 5-phosphate → H+ + NADH + Pyridoxal 5-phosphate  (cytosol)

12. 4-(phosphonooxy)threonine:NAD oxidoreductase
   NAD+ + O-Phospho-4-hydroxy-L-threonine ⇌ 3-Amino-2-oxopropyl phosphate + CO2 + NADH  (cytosol)
   Genes: SEEN536_RS39950 or SEEN536_RS27300

13. Pyridoxamine Kinase, EC 2.7.1.35
   ATP + Pyridoxamine → ADP + H+ + Pyridoxamine 5-phosphate  (cytosol)
   Genes: (SEEN536_RS31965 or SEEN536_RS25280) or (SEEN536_RS24105 or WP_000241685.1)

14. Pyridoxamine 5-Phosphate Oxidase, EC 1.4.3.5
   H2O + O2 + Pyridoxamine 5-phosphate → Hydrogen peroxide + Ammonium + Pyridoxal 5-phosphate  (cytosol)
   Genes: SEEN536_RS31955

15. Pyridoxine Kinase, EC 2.7.1.35
   ATP + Pyridoxine → ADP + H+ + Pyridoxine 5-phosphate  (cytosol)
   Genes: (SEEN536_RS25280 or SEEN536_RS31965) or (WP_000241685.1 or SEEN536_RS24105)